One subsystem of Model Exported from COBRA Toolbox (emilpaulitz/PCM), a genome-scale metabolic model of an organism or community that the file does not name: 15 reactions and 10 genes.

- Selenate [cytosol] ⇌ Selenate [chloroplast]. Diffusion of selenate (analogously to SO4), no gene assigned.
- Adenosine 5-triphosphate + H+, proton + Selenate → Diphosphate, Pyrophosphate + Adenylyl selenate in the chloroplast. ATP:selenate adenylyltransferase (EC 2.7.7.4), encoded by At1g19920 or At3g22890 or At4g14680 or At5g43780. Imported from aragem model, gpr from Uniprot
- 3 Nicotinamide adenine dinucleotide phosphate - reduced + 5 H+, proton + Selenite → 3 H2O, water + 3 Nicotinamide adenine dinucleotide phosphate + Hydrogen selenide in the chloroplast. hydrogen selenide:NADP+ oxidoreductase (EC 1.8.1.9), encoded by ATBur_0_2G40330.
- 3 H2O, water + 6 Oxidized ferredoxin + Hydrogen selenide ⇌ 8 H+, proton + 6 Reduced ferredoxin + Selenite in the chloroplast. Hydrogen-sulfide:ferredoxin oxidoreductase (EC 1.8.7.1), encoded by ATBur_0_5G13490.
- Nicotinamide adenine dinucleotide - reduced + H+, proton + L-Selenocysteine ⇌ Nicotinamide adenine dinucleotide + L-Alanine + Hydrogen selenide in the chloroplast. L-selenocysteine selenide-lyase (L-alanine-forming) (EC 4.4.1.16), encoded by ATBur_0_1G17300.
- O-Acetyl-L-serine + Hydrogen selenide → Acetate + H+, proton + L-Selenocysteine in the chloroplast. O3-Acetyl-L-serine acetate-lyase (adding hydrogen sulfide) (EC 2.5.1.47), encoded by ATBur_0_2G42440.
- S-Adenosylmethionine + L-Selenocysteine ⇌ Adenosylhomocysteine + H+, proton + Se-Methyl-L-selenocysteine in the chloroplast. S-adenosyl-L-methionine:thiol S-methyltransferase (EC 2.1.1.9), no gene assigned.
- S-Adenosylmethionine + Methaneselenol ⇌ Adenosylhomocysteine + H+, proton + Dimethyl selenide in the chloroplast. S-adenosyl-L-methionine:methaneselenol Se-methyltransferase (EC 2.1.1.-), no gene assigned.
- H2O, water + Se-Methyl-L-selenocysteine → Ammonia + Pyruvate + Methaneselenol in the chloroplast. Se-methyl-L-selenocysteine methaneselenol-lyase (deaminating; pyruvate-forming) (EC 4.4.1.1, 4.4.1.13), encoded by At3g57050.
- O-Phosphohomoserine + L-Selenocysteine → Orthophosphate + L-Selenocystathionine in the chloroplast. plant cystathionine gamma-synthase (EC 2.5.1.48), encoded by At3g01120.
- H2O, water + L-Selenocystathionine → Ammonia + Pyruvate + Selenohomocysteine in the chloroplast. selenocystathionine L-homocysteine-lyase (deaminating) (EC 4.4.1.13), encoded by At3g57050.
- Selenohomocysteine [chloroplast] → Selenohomocysteine [cytosol]. Transport of Selenohomocysteine, no gene assigned.
Boundary reactions, cytosol, both ways: Selenate.
Boundary reactions, cytosol, leaves the system: Selenohomocysteine.
Boundary reactions, chloroplast, leaves the system: Dimethyl selenide.

Subsystem: Selenocompound metabolism